Fatty acid metabolism - Wolbachia endosymbiont of Cruorifilaria tuberocauda
KEGG pathway wet01212
Organism: Wolbachia endosymbiont of Cruorifilaria tuberocauda (Prokaryotes > Bacteria > Alphaproteobacteria > Wolbachia)
Projected from a reference pathway through KEGG orthologs, so not all of it need apply to this organism.
Class: Pathway map

[Fatty acid biosynthesis, elongation (module M00083, complete in this genome)]
(1) Acetyl-[acyl-carrier protein] + Malonyl-[acyl-carrier protein] => Acetoacetyl-[acp]. Acetyl-[acyl-carrier protein] + Malonyl-[acyl-carrier protein] <=> Acetoacetyl-[acp] + CO2 + Acyl-carrier protein (R04355, EC 2.3.1.179). Catalysed by 3-oxoacyl-[acyl-carrier-protein] synthase II: fabF (GOY13_00380).
(2) Acetoacetyl-[acp] => (3R)-3-Hydroxybutanoyl-[acyl-carrier protein]. (3R)-3-Hydroxybutanoyl-[acyl-carrier protein] + NADP+ <=> Acetoacetyl-[acp] + NADPH + H+ (R04533, EC 1.1.1.100). Catalysed by 3-oxoacyl-[acyl-carrier protein] reductase: fabG (GOY13_02050).
(3) (3R)-3-Hydroxybutanoyl-[acyl-carrier protein] => But-2-enoyl-[acyl-carrier protein]. (3R)-3-Hydroxybutanoyl-[acyl-carrier protein] <=> But-2-enoyl-[acyl-carrier protein] + H2O (R04428, EC 4.2.1.59). Catalysed by 3-hydroxyacyl-[acyl-carrier-protein] dehydratase: fabZ (GOY13_00805).
(4) But-2-enoyl-[acyl-carrier protein] => Butyryl-[acp]. Butyryl-[acp] + NAD+ <=> But-2-enoyl-[acyl-carrier protein] + NADH + H+ (R04429, EC 1.3.1.9). Catalysed by enoyl-[acyl-carrier protein] reductase I: GOY13_01150; enoyl-[acyl-carrier protein] reductase II: GOY13_01050. Alternatively: Butyryl-[acp] + NADP+ <=> But-2-enoyl-[acyl-carrier protein] + NADPH + H+ (R04430, EC 1.3.1.10). Catalysed by enoyl-[acyl-carrier protein] reductase I: GOY13_01150.
(5) Butyryl-[acp] + Malonyl-[acyl-carrier protein] => 3-Oxohexanoyl-[acp]. Butyryl-[acp] + Malonyl-[acyl-carrier protein] <=> 3-Oxohexanoyl-[acp] + CO2 + Acyl-carrier protein (R04952, EC 2.3.1.179). Catalysed by 3-oxoacyl-[acyl-carrier-protein] synthase II: fabF.
(6) 3-Oxohexanoyl-[acp] => (3R)-3-Hydroxyhexanoyl-[acyl-carrier protein]. (3R)-3-Hydroxyhexanoyl-[acyl-carrier protein] + NADP+ <=> 3-Oxohexanoyl-[acp] + NADPH + H+ (R04953, EC 1.1.1.100). Catalysed by 3-oxoacyl-[acyl-carrier protein] reductase: fabG.
(7) (3R)-3-Hydroxyhexanoyl-[acyl-carrier protein] => trans-Hex-2-enoyl-[acp]. (3R)-3-Hydroxyhexanoyl-[acyl-carrier protein] <=> trans-Hex-2-enoyl-[acp] + H2O (R04954, EC 4.2.1.59). Catalysed by 3-hydroxyacyl-[acyl-carrier-protein] dehydratase: fabZ.
(8) trans-Hex-2-enoyl-[acp] => Hexanoyl-[acp]. Hexanoyl-[acp] + NAD+ <=> trans-Hex-2-enoyl-[acp] + NADH + H+ (R04955, EC 1.3.1.9). Catalysed by enoyl-[acyl-carrier protein] reductase I: GOY13_01150; enoyl-[acyl-carrier protein] reductase II: GOY13_01050. Alternatively: Hexanoyl-[acp] + NADP+ <=> trans-Hex-2-enoyl-[acp] + NADPH + H+ (R04956, EC 1.3.1.10). Catalysed by enoyl-[acyl-carrier protein] reductase I: GOY13_01150.
(9) Hexanoyl-[acp] + Malonyl-[acyl-carrier protein] => 3-Oxooctanoyl-[acp]. Hexanoyl-[acp] + Malonyl-[acyl-carrier protein] <=> 3-Oxooctanoyl-[acp] + CO2 + Acyl-carrier protein (R04957, EC 2.3.1.179). Catalysed by 3-oxoacyl-[acyl-carrier-protein] synthase II: fabF.
(10) 3-Oxooctanoyl-[acp] => (3R)-3-Hydroxyoctanoyl-[acyl-carrier protein]. (3R)-3-Hydroxyoctanoyl-[acyl-carrier protein] + NADP+ <=> 3-Oxooctanoyl-[acp] + NADPH + H+ (R04536, EC 1.1.1.100). Catalysed by 3-oxoacyl-[acyl-carrier protein] reductase: fabG.
(11) (3R)-3-Hydroxyoctanoyl-[acyl-carrier protein] => trans-Oct-2-enoyl-[acp]. (3R)-3-Hydroxyoctanoyl-[acyl-carrier protein] <=> trans-Oct-2-enoyl-[acp] + H2O (R04537, EC 4.2.1.59). Catalysed by 3-hydroxyacyl-[acyl-carrier-protein] dehydratase: fabZ.
(12) trans-Oct-2-enoyl-[acp] => Octanoyl-[acp]. Octanoyl-[acp] + NAD+ <=> trans-Oct-2-enoyl-[acp] + NADH + H+ (R04958, EC 1.3.1.9). Catalysed by enoyl-[acyl-carrier protein] reductase I: GOY13_01150; enoyl-[acyl-carrier protein] reductase II: GOY13_01050. Alternatively: Octanoyl-[acp] + NADP+ <=> trans-Oct-2-enoyl-[acp] + NADPH + H+ (R04959, EC 1.3.1.10). Catalysed by enoyl-[acyl-carrier protein] reductase I: GOY13_01150.
(13) Octanoyl-[acp] + Malonyl-[acyl-carrier protein] => 3-Oxodecanoyl-[acp]. Octanoyl-[acp] + Malonyl-[acyl-carrier protein] <=> 3-Oxodecanoyl-[acp] + CO2 + Acyl-carrier protein (R04960, EC 2.3.1.179). Catalysed by 3-oxoacyl-[acyl-carrier-protein] synthase II: fabF.
(14) 3-Oxodecanoyl-[acp] => (3R)-3-Hydroxydecanoyl-[acyl-carrier protein]. (3R)-3-Hydroxydecanoyl-[acyl-carrier protein] + NADP+ <=> 3-Oxodecanoyl-[acp] + NADPH (R04534, EC 1.1.1.100). Catalysed by 3-oxoacyl-[acyl-carrier protein] reductase: fabG.
(15) (3R)-3-Hydroxydecanoyl-[acyl-carrier protein] => trans-Dec-2-enoyl-[acp]. (3R)-3-Hydroxydecanoyl-[acyl-carrier protein] <=> trans-Dec-2-enoyl-[acp] + H2O (R04535, EC 4.2.1.59). Catalysed by 3-hydroxyacyl-[acyl-carrier-protein] dehydratase: fabZ.
(16) trans-Dec-2-enoyl-[acp] => Decanoyl-[acp]. Decanoyl-[acp] + NAD+ <=> trans-Dec-2-enoyl-[acp] + NADH + H+ (R04961, EC 1.3.1.9). Catalysed by enoyl-[acyl-carrier protein] reductase I: GOY13_01150; enoyl-[acyl-carrier protein] reductase II: GOY13_01050. Alternatively: Decanoyl-[acp] + NADP+ <=> trans-Dec-2-enoyl-[acp] + NADPH + H+ (R04962, EC 1.3.1.10). Catalysed by enoyl-[acyl-carrier protein] reductase I: GOY13_01150.
(17) Decanoyl-[acp] + Malonyl-[acyl-carrier protein] => 3-Oxododecanoyl-[acp]. Decanoyl-[acp] + Malonyl-[acyl-carrier protein] <=> 3-Oxododecanoyl-[acp] + CO2 + Acyl-carrier protein (R04963, EC 2.3.1.179). Catalysed by 3-oxoacyl-[acyl-carrier-protein] synthase II: fabF.
(18) 3-Oxododecanoyl-[acp] => (3R)-3-Hydroxydodecanoyl-[acyl-carrier protein]. (3R)-3-Hydroxydodecanoyl-[acyl-carrier protein] + NADP+ <=> 3-Oxododecanoyl-[acp] + NADPH + H+ (R04964, EC 1.1.1.100). Catalysed by 3-oxoacyl-[acyl-carrier protein] reductase: fabG.
(19) (3R)-3-Hydroxydodecanoyl-[acyl-carrier protein] => trans-Dodec-2-enoyl-[acp]. (3R)-3-Hydroxydodecanoyl-[acyl-carrier protein] <=> trans-Dodec-2-enoyl-[acp] + H2O (R04965, EC 4.2.1.59). Catalysed by 3-hydroxyacyl-[acyl-carrier-protein] dehydratase: fabZ.
(20) trans-Dodec-2-enoyl-[acp] => Dodecanoyl-[acyl-carrier protein]. Dodecanoyl-[acyl-carrier protein] + NAD+ <=> trans-Dodec-2-enoyl-[acp] + NADH + H+ (R04724, EC 1.3.1.9). Catalysed by enoyl-[acyl-carrier protein] reductase I: GOY13_01150; enoyl-[acyl-carrier protein] reductase II: GOY13_01050. Alternatively: Dodecanoyl-[acyl-carrier protein] + NADP+ <=> trans-Dodec-2-enoyl-[acp] + NADPH + H+ (R04725, EC 1.3.1.10). Catalysed by enoyl-[acyl-carrier protein] reductase I: GOY13_01150.
(21) Dodecanoyl-[acyl-carrier protein] + Malonyl-[acyl-carrier protein] => 3-Oxotetradecanoyl-[acp]. Dodecanoyl-[acyl-carrier protein] + Malonyl-[acyl-carrier protein] <=> 3-Oxotetradecanoyl-[acp] + CO2 + Acyl-carrier protein (R04726, EC 2.3.1.179). Catalysed by 3-oxoacyl-[acyl-carrier-protein] synthase II: fabF.
(22) 3-Oxotetradecanoyl-[acp] => (3R)-3-Hydroxytetradecanoyl-[acyl-carrier protein]. (3R)-3-Hydroxytetradecanoyl-[acyl-carrier protein] + NADP+ <=> 3-Oxotetradecanoyl-[acp] + NADPH + H+ (R04566, EC 1.1.1.100). Catalysed by 3-oxoacyl-[acyl-carrier protein] reductase: fabG.
(23) (3R)-3-Hydroxytetradecanoyl-[acyl-carrier protein] => trans-Tetradec-2-enoyl-[acp]. (3R)-3-Hydroxytetradecanoyl-[acyl-carrier protein] <=> trans-Tetradec-2-enoyl-[acp] + H2O (R04568, EC 4.2.1.59). Catalysed by 3-hydroxyacyl-[acyl-carrier-protein] dehydratase: fabZ.
(24) trans-Tetradec-2-enoyl-[acp] => Tetradecanoyl-[acp]. Tetradecanoyl-[acp] + NAD+ <=> trans-Tetradec-2-enoyl-[acp] + NADH + H+ (R04966, EC 1.3.1.9). Catalysed by enoyl-[acyl-carrier protein] reductase I: GOY13_01150; enoyl-[acyl-carrier protein] reductase II: GOY13_01050. Alternatively: Tetradecanoyl-[acp] + NADP+ <=> trans-Tetradec-2-enoyl-[acp] + NADPH + H+ (R04967, EC 1.3.1.10). Catalysed by enoyl-[acyl-carrier protein] reductase I: GOY13_01150.
(25) Tetradecanoyl-[acp] + Malonyl-[acyl-carrier protein] => 3-Oxohexadecanoyl-[acp]. Tetradecanoyl-[acp] + Malonyl-[acyl-carrier protein] <=> 3-Oxohexadecanoyl-[acp] + CO2 + Acyl-carrier protein (R04968, EC 2.3.1.179). Catalysed by 3-oxoacyl-[acyl-carrier-protein] synthase II: fabF.
(26) 3-Oxohexadecanoyl-[acp] => (3R)-3-Hydroxypalmitoyl-[acyl-carrier protein]. (3R)-3-Hydroxypalmitoyl-[acyl-carrier protein] + NADP+ <=> 3-Oxohexadecanoyl-[acp] + NADPH + H+ (R04543, EC 1.1.1.100). Catalysed by 3-oxoacyl-[acyl-carrier protein] reductase: fabG.
(27) (3R)-3-Hydroxypalmitoyl-[acyl-carrier protein] => trans-Hexadec-2-enoyl-[acp]. (3R)-3-Hydroxypalmitoyl-[acyl-carrier protein] <=> trans-Hexadec-2-enoyl-[acp] + H2O (R04544, EC 4.2.1.59). Catalysed by 3-hydroxyacyl-[acyl-carrier-protein] dehydratase: fabZ.
(28) trans-Hexadec-2-enoyl-[acp] => Hexadecanoyl-[acp]. Hexadecanoyl-[acp] + NAD+ <=> trans-Hexadec-2-enoyl-[acp] + NADH + H+ (R04969, EC 1.3.1.9). Catalysed by enoyl-[acyl-carrier protein] reductase I: GOY13_01150; enoyl-[acyl-carrier protein] reductase II: GOY13_01050. Alternatively: Hexadecanoyl-[acp] + NADP+ <=> trans-Hexadec-2-enoyl-[acp] + NADPH + H+ (R04970, EC 1.3.1.10). Catalysed by enoyl-[acyl-carrier protein] reductase I: GOY13_01150.

[Fatty acid biosynthesis, initiation (module M00082, partly present)]
(1) Acetyl-CoA => Malonyl-CoA. Reaction R00742. No gene is listed for this step.
(2) Malonyl-CoA => Malonyl-[acyl-carrier protein]. Malonyl-CoA + Acyl-carrier protein <=> CoA + Malonyl-[acyl-carrier protein] (R01626, EC 2.3.1.39). Catalysed by [acyl-carrier-protein] S-malonyltransferase: fabD (GOY13_00645).
(3) From the substrate of step 1: Acetyl-CoA => Acetyl-[acyl-carrier protein]. Reaction R01624. No gene is listed for this step.
(4) Acetyl-[acyl-carrier protein] + Malonyl-[acyl-carrier protein] => Acetoacetyl-[acp]. Reaction R04355 (fabF), as in step 1 of module M00083.
  Alternative to steps 3-4: Acetyl-CoA + Malonyl-[acyl-carrier protein] => Acetoacetyl-[acp]. Acetyl-CoA + Malonyl-[acyl-carrier protein] <=> Acetoacetyl-[acp] + CoA + CO2 (R10707, EC 2.3.1.180). Catalysed by 3-oxoacyl-[acyl-carrier-protein] synthase III: fabH (GOY13_02785).

[Further reactions]
  Hexadecanoyl-[acp] => 3-Oxostearoyl-[acp]. Hexadecanoyl-[acp] + Malonyl-[acyl-carrier protein] <=> 3-Oxostearoyl-[acp] + Acyl-carrier protein + CO2 (R07762, EC 2.3.1.179). Catalysed by 3-oxoacyl-[acyl-carrier-protein] synthase II: fabF.
  3-Oxostearoyl-[acp] => (3R)-3-Hydroxyoctadecanoyl-[acyl-carrier protein]. 3-Oxostearoyl-[acp] + NADPH + H+ <=> (3R)-3-Hydroxyoctadecanoyl-[acyl-carrier protein] + NADP+ (R07763, EC 1.1.1.100). Catalysed by 3-oxoacyl-[acyl-carrier protein] reductase: fabG.
  (3R)-3-Hydroxyoctadecanoyl-[acyl-carrier protein] => (2E)-Octadecenoyl-[acp]. (3R)-3-Hydroxyoctadecanoyl-[acyl-carrier protein] <=> (2E)-Octadecenoyl-[acp] + H2O (R07764, EC 2.3.1.-, 4.2.1.-). Catalysed by 3-hydroxyacyl-[acyl-carrier-protein] dehydratase: fabZ.
  (2E)-Octadecenoyl-[acp] => Octadecanoyl-[acyl-carrier protein]. (2E)-Octadecenoyl-[acp] + NADH + H+ <=> Octadecanoyl-[acyl-carrier protein] + NAD+ (R07765, EC 1.3.1.9). Catalysed by enoyl-[acyl-carrier protein] reductase I: GOY13_01150; enoyl-[acyl-carrier protein] reductase II: GOY13_01050.

[Modules complete in this genome]
  Fatty acid biosynthesis, elongation (M00083)
